One subsystem of iEco1053_core (laurashub/BMI206IndividualProject), a genome-scale metabolic model of an organism or community that the file does not name: 340 reactions and 46 genes (part 2 of 2).

157. Galactitol exchange
   Galactitol (m_galt_e) <-> Galactitol (m_galt_b)  (extracellular)
   Genes: NONE

158. D-Galacturonate exchange
   D-Galacturonate (m_galur_e) <-> D-Galacturonate (m_galur_b)  (extracellular)
   Genes: NONE

159. beta D-Galactose exchange
   beta D-Galactose (m_gal_bd_e) <-> beta D-Galactose (m_gal_bd_b)  (extracellular)
   Genes: NONE

160. D-Galactose exchange
   D-Galactose (m_gal_e) <-> D-Galactose (m_gal_b)  (extracellular)
   Genes: NONE

161. D-Glucosamine 6-phosphate exchange
   D-Glucosamine 6-phosphate (m_gam6p_e) <-> D-Glucosamine 6-phosphate (m_gam6p_b)  (extracellular)
   Genes: NONE

162. D-Glucosamine exchange
   D-Glucosamine (m_gam_e) <-> D-Glucosamine (m_gam_b)  (extracellular)
   Genes: NONE

163. gamma-butyrobetaine exchange
   gamma-butyrobetaine (m_gbbtn_e) <-> gamma-butyrobetaine (m_gbbtn_b)  (extracellular)
   Genes: NONE

164. GDP exchange
   GDP (m_gdp_e) <-> GDP (m_gdp_b)  (extracellular)
   Genes: NONE

165. D-Gluconate exchange
   D-Gluconate (m_glcn_e) <-> D-Gluconate (m_glcn_b)  (extracellular)
   Genes: NONE

166. D-Glucarate exchange
   D-Glucarate (m_glcr_e) <-> D-Glucarate (m_glcr_b)  (extracellular)
   Genes: NONE

167. D-Glucuronate 1-phosphate exchange
   D-Glucuronate 1-phosphate (m_glcur1p_e) <-> D-Glucuronate 1-phosphate (m_glcur1p_b)  (extracellular)
   Genes: NONE

168. D-Glucuronate exchange
   D-Glucuronate (m_glcur_e) <-> D-Glucuronate (m_glcur_b)  (extracellular)
   Genes: NONE

169. D-Glucose exchange
   D-Glucose (m_glc_d_e) <-> D-Glucose (m_glc_d_b)  (extracellular)
   Genes: NONE

170. L-Glutamine exchange
   L-Glutamine (m_gln_l_e) <-> L-Glutamine (m_gln_l_b)  (extracellular)
   Genes: NONE

171. L-Glutamate exchange
   L-Glutamate (m_glu_l_e) <-> L-Glutamate (m_glu_l_b)  (extracellular)
   Genes: NONE

172. D-Glyceraldehyde exchange
   D-Glyceraldehyde (m_glyald_e) <-> D-Glyceraldehyde (m_glyald_b)  (extracellular)
   Genes: NONE

173. Glycine betaine exchange
   Glycine betaine (m_glyb_e) <-> Glycine betaine (m_glyb_b)  (extracellular)
   Genes: NONE

174. Glycerol 2-phosphate exchange
   Glycerol 2-phosphate (m_glyc2p_e) <-> Glycerol 2-phosphate (m_glyc2p_b)  (extracellular)
   Genes: NONE

175. Glycerol 3-phosphate exchange
   Glycerol 3-phosphate (m_glyc3p_e) <-> Glycerol 3-phosphate (m_glyc3p_b)  (extracellular)
   Genes: NONE

176. Glycolate exchange
   Glycolate (m_glyclt_e) <-> Glycolate (m_glyclt_b)  (extracellular)
   Genes: NONE

177. Glycerol exchange
   Glycerol (m_glyc_e) <-> Glycerol (m_glyc_b)  (extracellular)
   Genes: NONE

178. (R)-Glycerate exchange
   (R)-Glycerate (m_glyc_r_e) <-> (R)-Glycerate (m_glyc_r_b)  (extracellular)
   Genes: NONE

179. Glycine exchange
   Glycine (m_gly_e) <-> Glycine (m_gly_b)  (extracellular)
   Genes: NONE

180. GMP exchange
   GMP (m_gmp_e) <-> GMP (m_gmp_b)  (extracellular)
   Genes: NONE

181. Guanosine exchange
   Guanosine (m_gsn_e) <-> Guanosine (m_gsn_b)  (extracellular)
   Genes: NONE

182. Oxidized glutathione exchange
   Oxidized glutathione (m_gthox_e) <-> Oxidized glutathione (m_gthox_b)  (extracellular)
   Genes: NONE

183. Reduced glutathione exchange
   Reduced glutathione (m_gthrd_e) <-> Reduced glutathione (m_gthrd_b)  (extracellular)
   Genes: NONE

184. GTP exchange
   GTP (m_gtp_e) <-> GTP (m_gtp_b)  (extracellular)
   Genes: NONE

185. Guanine exchange
   Guanine (m_gua_e) <-> Guanine (m_gua_b)  (extracellular)
   Genes: NONE

186. Hydrogen peroxide exchange
   Hydrogen peroxide (m_h2o2_e) <-> Hydrogen peroxide (m_h2o2_b)  (extracellular)
   Genes: NONE

187. H2O exchange
   H2O (m_h2o_e) <-> H2O (m_h2o_b)  (extracellular)
   Genes: NONE

188. Hydrogen sulfide exchange
   Hydrogen sulfide (m_h2s_e) <-> Hydrogen sulfide (m_h2s_b)  (extracellular)
   Genes: NONE

189. H2 exchange
   H2 (m_h2_e) <-> H2 (m_h2_b)  (extracellular)
   Genes: NONE

190. hepta-acylated core oligosaccharide lipid A (E. coli) exchange
   hepta-acylated core oligosaccharide lipid A (E. coli) (m_hacolipa_e) <-> hepta-acylated core oligosaccharide lipid A (E. coli) (m_hacolipa_b)  (extracellular)
   Genes: NONE

191. hepta-acylated KDO(2)-lipid (A) exchange
   hepta-acylated KDO(2)-lipid (A) (m_halipa_e) <-> hepta-acylated KDO(2)-lipid (A) (m_halipa_b)  (extracellular)
   Genes: NONE

192. Hexadecanoate (n-C16:0) exchange
   Hexadecanoate (n-C16:0) (m_hdca_e) <-> Hexadecanoate (n-C16:0) (m_hdca_b)  (extracellular)
   Genes: NONE

193. hexadecenoate (n-C16:1) exchange
   Hexadecenoate (n-C16:1) (m_hdcea_e) <-> Hexadecenoate (n-C16:1) (m_hdcea_b)  (extracellular)
   Genes: NONE

194. Hg2+ exchange
   Hg2+ (m_hg2_e) <-> Hg2+ (m_hg2_b)  (extracellular)
   Genes: NONE

195. L-Histidine exchange
   L-Histidine (m_his_l_e) <-> L-Histidine (m_his_l_b)  (extracellular)
   Genes: NONE

196. L-Homoserine exchange
   L-Homoserine (m_hom_l_e) <-> L-Homoserine (m_hom_l_b)  (extracellular)
   Genes: NONE

197. Hypoxanthine exchange
   Hypoxanthine (m_hxan_e) <-> Hypoxanthine (m_hxan_b)  (extracellular)
   Genes: NONE

198. Hexanoate (n-C6:0) exchange
   Hexanoate (n-C6:0) (m_hxa_e) <-> Hexanoate (n-C6:0) (m_hxa_b)  (extracellular)
   Genes: NONE

199. H+ exchange
   H+ (m_h_e) <-> H+ (m_h_b)  (extracellular)
   Genes: NONE

200. L-Idonate exchange
   L-Idonate (m_idon_l_e) <-> L-Idonate (m_idon_l_b)  (extracellular)
   Genes: NONE

201. L-Isoleucine exchange
   L-Isoleucine (m_ile_l_e) <-> L-Isoleucine (m_ile_l_b)  (extracellular)
   Genes: NONE

202. IMP exchange
   IMP (m_imp_e) <-> IMP (m_imp_b)  (extracellular)
   Genes: NONE

203. Indole exchange
   Indole (m_indole_e) <-> Indole (m_indole_b)  (extracellular)
   Genes: NONE

204. myo-Inositol exchange
   myo-Inositol (m_inost_e) <-> myo-Inositol (m_inost_b)  (extracellular)
   Genes: NONE

205. Inosine exchange
   Inosine (m_ins_e) <-> Inosine (m_ins_b)  (extracellular)
   Genes: NONE

206. Isethionic acid exchange
   Isethionic acid (m_isetac_e) <-> Isethionic acid (m_isetac_b)  (extracellular)
   Genes: NONE

207. KDO(2)-lipid IV(A) exchange
   KDO(2)-lipid IV(A) (m_kdo2lipid4_e) <-> KDO(2)-lipid IV(A) (m_kdo2lipid4_b)  (extracellular)
   Genes: NONE

208. K+ exchange
   potassium (m_k_e) <-> potassium (m_k_b)  (extracellular)
   Genes: NONE

209. D-lactate exchange
   D-Lactate (m_lac_d_e) <-> D-Lactate (m_lac_d_b)  (extracellular)
   Genes: NONE

210. L-Lactate exchange
   L-Lactate (m_lac_l_e) <-> L-Lactate (m_lac_l_b)  (extracellular)
   Genes: NONE

211. L-alanine-D-glutamate-meso-2,6-diaminoheptanedioate-D-alanine exchange
   L-alanine-D-glutamate-meso-2,6-diaminoheptanedioate-D-alanine (m_laladglumdapdala_e) <-> L-alanine-D-glutamate-meso-2,6-diaminoheptanedioate-D-alanine (m_laladglumdapdala_b)  (extracellular)
   Genes: NONE

212. L-alanine-D-glutamate-meso-2,6-diaminoheptanedioate exchange
   L-alanine-D-glutamate-meso-2,6-diaminoheptanedioate (m_laladglumdap_e) <-> L-alanine-D-glutamate-meso-2,6-diaminoheptanedioate (m_laladglumdap_b)  (extracellular)
   Genes: NONE

213. Lactose exchange
   Lactose (m_lcts_e) <-> Lactose (m_lcts_b)  (extracellular)
   Genes: NONE

214. L-Leucine exchange
   L-Leucine (m_leu_l_e) <-> L-Leucine (m_leu_l_b)  (extracellular)
   Genes: NONE

215. cold adapted KDO(2)-lipid (A) exchange
   cold adapted KDO(2)-lipid (A) (m_lipa_cold_e) <-> cold adapted KDO(2)-lipid (A) (m_lipa_cold_b)  (extracellular)
   Genes: NONE

216. KDO(2)-lipid (A) exchange
   KDO(2)-lipid (A) (m_lipa_e) <-> KDO(2)-lipid (A) (m_lipa_b)  (extracellular)
   Genes: NONE

217. L-Lysine exchange
   L-Lysine (m_lys_l_e) <-> L-Lysine (m_lys_l_b)  (extracellular)
   Genes: NONE

218. L-Lyxose exchange
   L-Lyxose (m_lyx_l_e) <-> L-Lyxose (m_lyx_l_b)  (extracellular)
   Genes: NONE

219. Maltohexaose exchange
   Maltohexaose (m_malthx_e) <-> Maltohexaose (m_malthx_b)  (extracellular)
   Genes: NONE

220. Maltopentaose exchange
   Maltopentaose (m_maltpt_e) <-> Maltopentaose (m_maltpt_b)  (extracellular)
   Genes: NONE

221. Maltotriose exchange
   Maltotriose (m_malttr_e) <-> Maltotriose (m_malttr_b)  (extracellular)
   Genes: NONE

222. Maltotetraose exchange
   Maltotetraose (m_maltttr_e) <-> Maltotetraose (m_maltttr_b)  (extracellular)
   Genes: NONE

223. Maltose exchange
   Maltose (m_malt_e) <-> Maltose (m_malt_b)  (extracellular)
   Genes: NONE

224. D-Malate exchange
   D-Malate (m_mal_d_e) <-> D-Malate (m_mal_d_b)  (extracellular)
   Genes: NONE

225. L-Malate exchange
   L-Malate (m_mal_l_e) <-> L-Malate (m_mal_l_b)  (extracellular)
   Genes: NONE

226. D-Mannose 6-phosphate exchange
   D-Mannose 6-phosphate (m_man6p_e) <-> D-Mannose 6-phosphate (m_man6p_b)  (extracellular)
   Genes: NONE

227. 2(alpha-D-Mannosyl)-D-glycerate exchange
   2(alpha-D-Mannosyl)-D-glycerate (m_manglyc_e) <-> 2(alpha-D-Mannosyl)-D-glycerate (m_manglyc_b)  (extracellular)
   Genes: NONE

228. D-Mannose exchange
   D-Mannose (m_man_e) <-> D-Mannose (m_man_b)  (extracellular)
   Genes: NONE

229. Melibiose exchange
   Melibiose (m_melib_e) <-> Melibiose (m_melib_b)  (extracellular)
   Genes: NONE

230. L-methionine-R-sulfoxide exchange
   L-methionine-R-sulfoxide (m_metsox_r_l_e) <-> L-methionine-R-sulfoxide (m_metsox_r_l_b)  (extracellular)
   Genes: NONE

231. L-Methionine S-oxide exchange
   L-Methionine Sulfoxide (m_metsox_s_l_e) <-> L-Methionine Sulfoxide (m_metsox_s_l_b)  (extracellular)
   Genes: NONE

232. D-Methionine exchange
   D-Methionine (m_met_d_e) <-> D-Methionine (m_met_d_b)  (extracellular)
   Genes: NONE

233. L-Methionine exchange
   L-Methionine (m_met_l_e) <-> L-Methionine (m_met_l_b)  (extracellular)
   Genes: NONE

234. Mg exchange
   magnesium (m_mg2_e) <-> magnesium (m_mg2_b)  (extracellular)
   Genes: NONE

235. myo-Inositol hexakisphosphate exchange
   myo-Inositol hexakisphosphate (m_minohp_e) <-> myo-Inositol hexakisphosphate (m_minohp_b)  (extracellular)
   Genes: NONE

236. S-Methyl-L-methionine exchange
   S-Methyl-L-methionine (m_mmet_e) <-> S-Methyl-L-methionine (m_mmet_b)  (extracellular)
   Genes: NONE

237. Mn2+ exchange
   Mn2+ (m_mn2_e) <-> Mn2+ (m_mn2_b)  (extracellular)
   Genes: NONE

238. D-Mannitol exchange
   D-Mannitol (m_mnl_e) <-> D-Mannitol (m_mnl_b)  (extracellular)
   Genes: NONE

239. Molybdate exchange
   Molybdate (m_mobd_e) <-> Molybdate (m_mobd_b)  (extracellular)
   Genes: NONE

240. methanesulfonate exchange
   methanesulfonate (m_mso3_e) <-> methanesulfonate (m_mso3_b)  (extracellular)
   Genes: NONE

241. Nitrous oxide exchange
   Nitrous oxide (m_n2o_e) <-> Nitrous oxide (m_n2o_b)  (extracellular)
   Genes: NONE

242. Sodium exchange
   Sodium (m_na1_e) <-> Sodium (m_na1_b)  (extracellular)
   Genes: NONE

243. Nicotinate exchange
   Nicotinate (m_nac_e) <-> Nicotinate (m_nac_b)  (extracellular)
   Genes: NONE

244. Ammonia exchange
   Ammonium (m_nh4_e) <-> Ammonium (m_nh4_b)  (extracellular)
   Genes: NONE

245. Ni2+ exchange
   nickel (m_ni2_e) <-> nickel (m_ni2_b)  (extracellular)
   Genes: NONE

246. NMN exchange
   NMN (m_nmn_e) <-> NMN (m_nmn_b)  (extracellular)
   Genes: NONE

247. Nitrite exchange
   Nitrite (m_no2_e) <-> Nitrite (m_no2_b)  (extracellular)
   Genes: NONE

248. Nitrate exchange
   Nitrate (m_no3_e) <-> Nitrate (m_no3_b)  (extracellular)
   Genes: NONE

249. Nitric oxide exchange
   Nitric oxide (m_no_e) <-> Nitric oxide (m_no_b)  (extracellular)
   Genes: NONE

250. (O16 antigen)x4 core oligosaccharide lipid A exchange
   (O16 antigen)x4 core oligosaccharide lipid A (m_o16a4colipa_e) <-> (O16 antigen)x4 core oligosaccharide lipid A (m_o16a4colipa_b)  (extracellular)
   Genes: NONE

251. Superoxide anion exchange
   Superoxide anion (m_o2s_e) <-> Superoxide anion (m_o2s_b)  (extracellular)
   Genes: NONE

252. O2 exchange
   O2 (m_o2_e) <-> O2 (m_o2_b)  (extracellular)
   Genes: NONE

253. octadecanoate (n-C18:0) exchange
   octadecanoate (n-C18:0) (m_ocdca_e) <-> octadecanoate (n-C18:0) (m_ocdca_b)  (extracellular)
   Genes: NONE

254. octadecenoate (n-C18:1) exchange
   octadecenoate (n-C18:1) (m_ocdcea_e) <-> octadecenoate (n-C18:1) (m_ocdcea_b)  (extracellular)
   Genes: NONE

255. octanoate (n-C8:0) exchange
   octanoate (n-C8:0) (m_octa_e) <-> octanoate (n-C8:0) (m_octa_b)  (extracellular)
   Genes: NONE

256. Ornithine exchange
   Ornithine (m_orn_e) <-> Ornithine (m_orn_b)  (extracellular)
   Genes: NONE

257. Orotate exchange
   Orotate (m_orot_e) <-> Orotate (m_orot_b)  (extracellular)
   Genes: NONE

258. Phenylacetaldehyde exchange
   Phenylacetaldehyde (m_pacald_e) <-> Phenylacetaldehyde (m_pacald_b)  (extracellular)
   Genes: NONE

259. Phenethylamine exchange
   Phenethylamine (m_peamn_e) <-> Phenethylamine (m_peamn_b)  (extracellular)
   Genes: NONE

260. Protoheme exchange
   Protoheme (m_pheme_e) <-> Protoheme (m_pheme_b)  (extracellular)
   Genes: NONE

261. L-Phenylalanine exchange
   L-Phenylalanine (m_phe_l_e) <-> L-Phenylalanine (m_phe_l_b)  (extracellular)
   Genes: NONE

262. Phosphate exchange
   Phosphate (m_pi_e) <-> Phosphate (m_pi_b)  (extracellular)
   Genes: NONE

263. (R)-Pantothenate exchange
   (R)-Pantothenate (m_pnto_r_e) <-> (R)-Pantothenate (m_pnto_r_b)  (extracellular)
   Genes: NONE

264. Propanal exchange
   Propanal (m_ppal_e) <-> Propanal (m_ppal_b)  (extracellular)
   Genes: NONE

265. Propionate exchange
   Propionate (n-C3:0) (m_ppa_e) <-> Propionate (n-C3:0) (m_ppa_b)  (extracellular)
   Genes: NONE

266. Phenylpropanoate exchange
   Phenylpropanoate (m_pppn_e) <-> Phenylpropanoate (m_pppn_b)  (extracellular)
   Genes: NONE

267. Phosphonate exchange
   Phosphonate (m_ppt_e) <-> Phosphonate (m_ppt_b)  (extracellular)
   Genes: NONE

268. L-Prolinylglycine exchange
   L-Prolinylglycine (m_progly_e) <-> L-Prolinylglycine (m_progly_b)  (extracellular)
   Genes: NONE

269. L-Proline exchange
   L-Proline (m_pro_l_e) <-> L-Proline (m_pro_l_b)  (extracellular)
   Genes: NONE

270. psicoselysine exchange
   psicoselysine (m_psclys_e) <-> psicoselysine (m_psclys_b)  (extracellular)
   Genes: NONE

271. O-Phospho-L-serine exchange
   O-Phospho-L-serine (m_pser_l_e) <-> O-Phospho-L-serine (m_pser_l_b)  (extracellular)
   Genes: NONE

272. Putrescine exchange
   Putrescine (m_ptrc_e) <-> Putrescine (m_ptrc_b)  (extracellular)
   Genes: NONE

273. Pyruvate exchange
   Pyruvate (m_pyr_e) <-> Pyruvate (m_pyr_b)  (extracellular)
   Genes: NONE

274. alpha-D-Ribose 5-phosphate exchange
   alpha-D-Ribose 5-phosphate (m_r5p_e) <-> alpha-D-Ribose 5-phosphate (m_r5p_b)  (extracellular)
   Genes: NONE

275. D-Ribose exchange
   D-Ribose (m_rib_d_e) <-> D-Ribose (m_rib_d_b)  (extracellular)
   Genes: NONE

276. L-Rhamnose exchange
   L-Rhamnose (m_rmn_e) <-> L-Rhamnose (m_rmn_b)  (extracellular)
   Genes: NONE

277. D-Sorbitol exchange
   D-Sorbitol (m_sbt_d_e) <-> D-Sorbitol (m_sbt_d_b)  (extracellular)
   Genes: NONE

278. D-Serine exchange
   D-Serine (m_ser_d_e) <-> D-Serine (m_ser_d_b)  (extracellular)
   Genes: NONE

279. L-Serine exchange
   L-Serine (m_ser_l_e) <-> L-Serine (m_ser_l_b)  (extracellular)
   Genes: NONE

280. Shikimate exchange
   Shikimate (m_skm_e) <-> Shikimate (m_skm_b)  (extracellular)
   Genes: NONE

281. sulfur dioxide exchange
   sulfur dioxide (m_so2_e) <-> sulfur dioxide (m_so2_b)  (extracellular)
   Genes: NONE

282. Sulfite exchange
   Sulfite (m_so3_e) <-> Sulfite (m_so3_b)  (extracellular)
   Genes: NONE

283. Sulfate exchange
   Sulfate (m_so4_e) <-> Sulfate (m_so4_b)  (extracellular)
   Genes: NONE

284. Spermidine exchange
   Spermidine (m_spmd_e) <-> Spermidine (m_spmd_b)  (extracellular)
   Genes: NONE

285. Succinate exchange
   Succinate (m_succ_e) <-> Succinate (m_succ_b)  (extracellular)
   Genes: NONE

286. Sucrose exchange
   Sucrose (m_sucr_e) <-> Sucrose (m_sucr_b)  (extracellular)
   Genes: NONE

287. sulfoacetate exchange
   sulfoacetate (m_sulfac_e) <-> sulfoacetate (m_sulfac_b)  (extracellular)
   Genes: NONE

288. L-tartrate exchange
   L-tartrate (m_tartr_l_e) <-> L-tartrate (m_tartr_l_b)  (extracellular)
   Genes: NONE

289. Taurine exchange
   Taurine (m_taur_e) <-> Taurine (m_taur_b)  (extracellular)
   Genes: NONE

290. Thiocyanate exchange
   Thiocyanate (m_tcynt_e) <-> Thiocyanate (m_tcynt_b)  (extracellular)
   Genes: NONE

291. Thiamin exchange
   Thiamin (m_thm_e) <-> Thiamin (m_thm_b)  (extracellular)
   Genes: NONE

292. L-Threonine O-3-phosphate exchange
   L-Threonine O-3-phosphate (m_thrp_e) <-> L-Threonine O-3-phosphate (m_thrp_b)  (extracellular)
   Genes: NONE

293. L-Threonine exchange
   L-Threonine (m_thr_l_e) <-> L-Threonine (m_thr_l_b)  (extracellular)
   Genes: NONE

294. Thymidine exchange
   Thymidine (m_thymd_e) <-> Thymidine (m_thymd_b)  (extracellular)
   Genes: NONE

295. Thymine exchange
   Thymine (m_thym_e) <-> Thymine (m_thym_b)  (extracellular)
   Genes: NONE

296. Trimethylamine N-oxide exchange
   Trimethylamine N-oxide (m_tmao_e) <-> Trimethylamine N-oxide (m_tmao_b)  (extracellular)
   Genes: NONE

297. Trimethylamine exchange
   trimethylamine (m_tma_e) <-> trimethylamine (m_tma_b)  (extracellular)
   Genes: NONE

298. Trehalose exchange
   Trehalose (m_tre_e) <-> Trehalose (m_tre_b)  (extracellular)
   Genes: NONE

299. L-Tryptophan exchange
   L-Tryptophan (m_trp_l_e) <-> L-Tryptophan (m_trp_l_b)  (extracellular)
   Genes: NONE

300. Thiosulfate exchange
   Thiosulfate (m_tsul_e) <-> Thiosulfate (m_tsul_b)  (extracellular)
   Genes: NONE

301. tetradecanoate (n-C14:0) exchange
   tetradecanoate (n-C14:0) (m_ttdca_e) <-> tetradecanoate (n-C14:0) (m_ttdca_b)  (extracellular)
   Genes: NONE

302. tetradecenoate (n-C14:1) exchange
   tetradecenoate (n-C14:1) (m_ttdcea_e) <-> tetradecenoate (n-C14:1) (m_ttdcea_b)  (extracellular)
   Genes: NONE

303. tungstate exchange
   tungstate (m_tungs_e) <-> tungstate (m_tungs_b)  (extracellular)
   Genes: NONE

304. Tyramine exchange
   Tyramine (m_tym_e) <-> Tyramine (m_tym_b)  (extracellular)
   Genes: NONE

305. Phosphotyrosine exchange
   Phosphotyrosine (m_tyrp_e) <-> Phosphotyrosine (m_tyrp_b)  (extracellular)
   Genes: NONE

306. L-Tyrosine exchange
   L-Tyrosine (m_tyr_l_e) <-> L-Tyrosine (m_tyr_l_b)  (extracellular)
   Genes: NONE

307. UDP-N-acetyl-D-glucosamine exchange
   UDP-N-acetyl-D-glucosamine (m_uacgam_e) <-> UDP-N-acetyl-D-glucosamine (m_uacgam_b)  (extracellular)
   Genes: NONE

308. UDP-N-acetyl-D-galactosamine exchange
   UDP-N-acetyl-D-galactosamine (m_udpacgal_e) <-> UDP-N-acetyl-D-galactosamine (m_udpacgal_b)  (extracellular)
   Genes: NONE

309. UDPgalactose exchange
   UDPgalactose (m_udpgal_e) <-> UDPgalactose (m_udpgal_b)  (extracellular)
   Genes: NONE

310. UDP-D-glucuronate exchange
   UDP-D-glucuronate (m_udpglcur_e) <-> UDP-D-glucuronate (m_udpglcur_b)  (extracellular)
   Genes: NONE

311. UDPglucose exchange
   UDPglucose (m_udpg_e) <-> UDPglucose (m_udpg_b)  (extracellular)
   Genes: NONE

312. UMP exchange
   UMP (m_ump_e) <-> UMP (m_ump_b)  (extracellular)
   Genes: NONE

313. Uracil exchange
   Uracil (m_ura_e) <-> Uracil (m_ura_b)  (extracellular)
   Genes: NONE

314. Urea exchange
   Urea (m_urea_e) <-> Urea (m_urea_b)  (extracellular)
   Genes: NONE

315. Uridine exchange
   Uridine (m_uri_e) <-> Uridine (m_uri_b)  (extracellular)
   Genes: NONE

316. L-Valine exchange
   L-Valine (m_val_l_e) <-> L-Valine (m_val_l_b)  (extracellular)
   Genes: NONE

317. Xanthine exchange
   Xanthine (m_xan_e) <-> Xanthine (m_xan_b)  (extracellular)
   Genes: NONE

318. Xanthosine 5'-phosphate exchange
   Xanthosine 5'-phosphate (m_xmp_e) <-> Xanthosine 5'-phosphate (m_xmp_b)  (extracellular)
   Genes: NONE

319. Xanthosine exchange
   Xanthosine (m_xtsn_e) <-> Xanthosine (m_xtsn_b)  (extracellular)
   Genes: NONE

320. L-Xylulose exchange
   L-Xylulose (m_xylu_l_e) <-> L-Xylulose (m_xylu_l_b)  (extracellular)
   Genes: NONE

321. D-Xylose exchange
   D-Xylose (m_xyl_d_e) <-> D-Xylose (m_xyl_d_b)  (extracellular)
   Genes: NONE

322. Zinc exchange
   Zinc (m_zn2_e) <-> Zinc (m_zn2_b)  (extracellular)
   Genes: NONE

323. flavodoxin reductase (NADPH), EC 1.18.1.2
   flavodoxin (oxidized) + H+ + Nicotinamide adenine dinucleotide phosphate - reduced -> flavodoxin (reduced) + Nicotinamide adenine dinucleotide phosphate  (cytosol)
   Genes: (ABE3212 and ABE91c) or (ABE251f and ABE3212)

324. FMN phosphatase
   FMN + H2O + H+ -> Phosphate + Riboflavin  (cytosol)
   Genes: (ABEb3d) or (b3812)

325. core biomass reaction
   0.000223 10-Formyltetrahydrofolate [cytosol] + 0.000223 2-Octaprenyl-6-hydroxyphenol [cytosol] + 0.5137 L-Alanine [cytosol] + 0.000223 S-Adenosyl-L-methionine [cytosol] + 0.2958 L-Arginine [cytosol] + 0.2411 L-Asparagine [cytosol] + 0.2411 L-Aspartate [cytosol] + 59.984 ATP [cytosol] + 0.004737 Calcium [cytosol] + 0.004737 Chloride [cytosol] + 0.000576 Coenzyme A [cytosol] + 0.003158 Co2+ [cytosol] + 0.1335 CTP [cytosol] + 0.003158 Cu2+ [cytosol] + 0.09158 L-Cysteine [cytosol] + 0.02617 dATP [cytosol] + 0.02702 dCTP [cytosol] + 0.02702 dGTP [cytosol] + 0.02617 dTTP [cytosol] + 0.000223 Flavin adenine dinucleotide oxidized [cytosol] + 0.007106 Fe2+ [cytosol] + 0.007106 Fe3+ [cytosol] + 0.2632 L-Glutamine [cytosol] + 0.2632 L-Glutamate [cytosol] + 0.6126 Glycine [cytosol] + 0.2151 GTP [cytosol] + 54.462 H2O [cytosol] + 0.09474 L-Histidine [cytosol] + 0.2905 L-Isoleucine [cytosol] + 0.1776 potassium [cytosol] + 0.01945 KDO(2)-lipid IV(A) [extracellular] + 0.4505 L-Leucine [cytosol] + 0.3432 L-Lysine [cytosol] + 0.1537 L-Methionine [cytosol] + 0.007895 magnesium [cytosol] + 0.000223 5,10-Methylenetetrahydrofolate [cytosol] + 0.003158 Mn2+ [cytosol] + 0.003158 Molybdate [cytosol] + 0.01389 two disacharide linked murein units, pentapeptide crosslinked tetrapeptide (A2pm->D-ala) (middle of chain) [periplasm] + 0.001831 Nicotinamide adenine dinucleotide [cytosol] + 0.000447 Nicotinamide adenine dinucleotide phosphate [cytosol] + 0.011843 Ammonium [cytosol] + 0.02233 phosphatidylethanolamine (dihexadecanoyl, n-C16:0) [cytosol] + 0.04148 phosphatidylethanolamine (dihexadecanoyl, n-C16:0) [periplasm] + 0.02632 phosphatidylethanolamine (dihexadec-9enoyl, n-C16:1) [cytosol] + 0.04889 phosphatidylethanolamine (dihexadec-9enoyl, n-C16:1) [periplasm] + 0.1759 L-Phenylalanine [cytosol] + 0.000223 Protoheme [cytosol] + 0.2211 L-Proline [cytosol] + 0.000223 Pyridoxal 5'-phosphate [cytosol] + 0.000223 Riboflavin [cytosol] + 0.2158 L-Serine [cytosol] + 0.000223 Siroheme [cytosol] + 0.003948 Sulfate [cytosol] + 0.000223 5,6,7,8-Tetrahydrofolate [cytosol] + 0.000223 Thiamine diphosphate [cytosol] + 0.2537 L-Threonine [cytosol] + 0.05684 L-Tryptophan [cytosol] + 0.1379 L-Tyrosine [cytosol] + 5.5e-05 Undecaprenyl diphosphate [cytosol] + 0.1441 UTP [cytosol] + 0.4232 L-Valine [cytosol] + 0.003158 Zinc [cytosol] -> 59.81 ADP [cytosol] + 59.81 H+ [cytosol] + 59.806 Phosphate [cytosol] + 0.7739 Diphosphate [cytosol]
   Genes: NONE

326. glutaredoxin reductase, EC 1.8.4.2
   glutaredoxin (oxidized) + 2 Reduced glutathione -> glutaredoxin (reduced) + Oxidized glutathione  (cytosol)
   Genes: (ABE2e19) or (ABEb4d) or (ABE1597) or (ABEe1f)

327. glutathione S-transferase
   1-chloro-2,4-dinitrobenzene + Reduced glutathione <-> 2,4-dinitrophenyl-S-glutathione + H+ + hydrochloric acid  (cytosol)
   Genes: (ABE1561) or (ABE1da9) or (ABE1db0)

328. HCO3 equilibration reaction, EC 4.2.1.1
   CO2 + H2O <-> H+ + Bicarbonate  (cytosol)
   Genes: (ABE493) or (ABE1ba)

329. N5-glutamine methyltransferase
   S-Adenosyl-L-methionine + L-Glutamine -> S-Adenosyl-L-homocysteine + H+ + N5-methyl-L-glutamine  (cytosol)
   Genes: ABE1e0f

330. oxamate transcarbamoylase, EC 2.1.3.5
   Oxalureate + Phosphate -> Carbamoyl phosphate + Oxamate  (cytosol)
   Genes: NONE

331. Sink needed to allow oxamate to leave system
   Oxamate [cytosol] -> Oxamate [extracellular]
   Genes: NONE

332. Phosphonate hydrogenase (periplasm)
   H2O + Phosphonate -> H2 + Phosphate  (periplasm)
   Genes: ABE530

333. Selenophosphate synthase, EC 2.7.9.3
   ATP + H2O + Selenide -> AMP + Phosphate + Selenophosphate  (cytosol)
   Genes: ABE16f0

334. (1R,6R)-2-succinyl-6-hydroxy-2,4-cyclohexadiene-1-carboxylate synthase
   2-succinyl-5-enolpyruvyl-6-hydroxy-3-cyclohexene-1-carboxylate -> H+ + Pyruvate + (1R,6R)-6-hydroxy-2-succinylcyclohexa-2,4-diene-1-carboxylate  (cytosol)
   Genes: ABE1d36

335. superoxide dismutase, EC 1.15.1.1
   2 H+ + 2 Superoxide anion -> Hydrogen peroxide + O2  (cytosol)
   Genes: (ABE31d9) or (ABE15a1)

336. superoxide dismutase, EC 1.15.1.1
   2 H+ + 2 Superoxide anion -> Hydrogen peroxide + O2  (periplasm)
   Genes: ABE1581

337. hydrogen peroxide reductase (thioredoxin)
   Hydrogen peroxide + Reduced thioredoxin -> 2 H2O + Oxidized thioredoxin  (cytosol)
   Genes: (ABE1feb and ABE2135) or (ABE1feb and ABE3045)

338. uricase, EC 1.7.3.3
   2 H2O + O2 + Urate -> Allantoin + CO2 + Hydrogen peroxide  (cytosol)
   Genes: NONE

339. formyl-CoA transferase
   formyl-CoA + oxalate -> Formate + oxalyl-CoA  (cytosol)
   Genes: ABE1e94

340. oxalyl-CoA carboxylase
   H+ + oxalyl-CoA <-> CO2 + formyl-CoA  (cytosol)
   Genes: ABE1e92

Subsystem: Unassigned